E_coli_IAI1 (behzadk/ParaGEM): Glycerophospholipid metabolism (part 2 of 2)
Organism: an organism or community that the file does not name
224 reactions and 27 genes.
The model file names no subsystems; reactions are grouped by the subsystem or pathway that their identifiers have in BiGG, VMH, KEGG or MetaCyc, so a group may be only a fragment of its pathway.

118. Lysophospholipase L2 (2-acylglycerophosphotidate, n-C16:1) (LPLIPAL2A161)
   2-hexadec-9-enoyl-sn-glycerol 3-phosphate + H2O => Glycerol 3-phosphate + 2 H+ + Hexadecenoate (n-C16:1)  (cytosol)
   Genes: CAR00801_1

119. Lysophospholipase L2 (2-acylglycerophosphotidate, n-C18:0) (LPLIPAL2A180), EC 3.1.1.5
   2-octadecanoyl-sn-glycerol 3-phosphate + H2O => Glycerol 3-phosphate + 2 H+ + Octadecanoate (n-C18:0)  (cytosol)
   Genes: CAR00801_1

120. Lysophospholipase L2 (2-acylglycerophosphotidate, n-C18:1) (LPLIPAL2A181)
   2-octadec-11-enoyl-sn-glycerol 3-phosphate + H2O => Glycerol 3-phosphate + 2 H+ + Octadecenoate (n-C18:1)  (cytosol)
   Genes: CAR00801_1

121. Lysophospholipase L2 (2-acylglycerophosphoethanolamine, n-C12:0) (LPLIPAL2E120)
   2-Acyl-sn-glycero-3-phosphoethanolamine (n-C12:0) + H2O => Dodecanoate (n-C12:0) + Sn-Glycero-3-phosphoethanolamine + H+  (cytosol)
   Genes: CAR00801_1

122. Glycerophosphodiester phosphodiesterase (Glycerophosphoethanolamine) (GPDDA2), EC 3.1.4.46
   Sn-Glycero-3-phosphoethanolamine + H2O => Ethanolamine + Glycerol 3-phosphate + H+  (cytosol)
   Genes: CAQ99161_1 or CAR00392_1

123. Lysophospholipase L2 (2-acylglycerophosphoethanolamine, n-C14:0) (LPLIPAL2E140)
   2-Acyl-sn-glycero-3-phosphoethanolamine (n-C14:0) + H2O => Sn-Glycero-3-phosphoethanolamine + H+ + Tetradecanoate (n-C14:0)  (cytosol)
   Genes: CAR00801_1

124. Lysophospholipase L2 (2-acylglycerophosphoethanolamine, n-C14:1) (LPLIPAL2E141)
   2-Acyl-sn-glycero-3-phosphoethanolamine (n-C14:1) + H2O => Sn-Glycero-3-phosphoethanolamine + H+ + Tetradecenoate (n-C14:1)  (cytosol)
   Genes: CAR00801_1

125. Lysophospholipase L2 (2-acylglycerophosphoethanolamine, n-C16:0) (LPLIPAL2E160), EC 3.1.1.5
   2-Acyl-sn-glycero-3-phosphoethanolamine (n-C16:0) + H2O => Sn-Glycero-3-phosphoethanolamine + H+ + Hexadecanoate (n-C16:0)  (cytosol)
   Genes: CAQ98264_1 or CAR00801_1

126. Lysophospholipase L2 (2-acylglycerophosphoethanolamine, n-C16:1) (LPLIPAL2E161)
   2-Acyl-sn-glycero-3-phosphoethanolamine (n-C16:1) + H2O => Sn-Glycero-3-phosphoethanolamine + H+ + Hexadecenoate (n-C16:1)  (cytosol)
   Genes: CAR00801_1

127. Lysophospholipase L2 (2-acylglycerophosphoethanolamine, n-C18:0) (LPLIPAL2E180), EC 3.1.1.5
   2-Acyl-sn-glycero-3-phosphoethanolamine (n-C18:0) + H2O => Sn-Glycero-3-phosphoethanolamine + H+ + Octadecanoate (n-C18:0)  (cytosol)
   Genes: CAQ98264_1 or CAR00801_1

128. Lysophospholipase L2 (2-acylglycerophosphoethanolamine, n-C18:1) (LPLIPAL2E181)
   2-Acyl-sn-glycero-3-phosphoethanolamine (n-C18:1) + H2O => Sn-Glycero-3-phosphoethanolamine + H+ + Octadecenoate (n-C18:1)  (cytosol)
   Genes: CAR00801_1

129. Lysophospholipase L2 (2-acylglycerophosphoglycerol, n-C12:0) (LPLIPAL2G120)
   2-Acyl-sn-glycero-3-phosphoglycerol (n-C12:0) + H2O => Dodecanoate (n-C12:0) + Glycerophosphoglycerol + H+  (cytosol)
   Genes: CAR00801_1

130. Glycerophosphodiester phosphodiesterase (Glycerophosphoglycerol) (GPDDA4), EC 3.1.4.46
   Glycerophosphoglycerol + H2O => Glycerol + Glycerol 3-phosphate + H+  (cytosol)
   Genes: CAQ99161_1 or CAR00392_1

131. Lysophospholipase L2 (2-acylglycerophosphoglycerol, n-C14:0) (LPLIPAL2G140)
   2-Acyl-sn-glycero-3-phosphoglycerol (n-C14:0) + H2O => Glycerophosphoglycerol + H+ + Tetradecanoate (n-C14:0)  (cytosol)
   Genes: CAR00801_1

132. Lysophospholipase L2 (2-acylglycerophosphoglycerol, n-C14:1) (LPLIPAL2G141)
   2-Acyl-sn-glycero-3-phosphoglycerol (n-C14:1) + H2O => Glycerophosphoglycerol + H+ + Tetradecenoate (n-C14:1)  (cytosol)
   Genes: CAR00801_1

133. Lysophospholipase L2 (2-acylglycerophosphoglycerol, n-C16:0) (LPLIPAL2G160)
   2-Acyl-sn-glycero-3-phosphoglycerol (n-C16:0) + H2O => Glycerophosphoglycerol + H+ + Hexadecanoate (n-C16:0)  (cytosol)
   Genes: CAR00801_1

134. Lysophospholipase L2 (2-acylglycerophosphoglycerol, n-C16:1) (LPLIPAL2G161)
   2-Acyl-sn-glycero-3-phosphoglycerol (n-C16:1) + H2O => Glycerophosphoglycerol + H+ + Hexadecenoate (n-C16:1)  (cytosol)
   Genes: CAR00801_1

135. Lysophospholipase L2 (2-acylglycerophosphoglycerol, n-C18:0) (LPLIPAL2G180)
   2-Acyl-sn-glycero-3-phosphoglycerol (n-C18:0) + H2O => Glycerophosphoglycerol + H+ + Octadecanoate (n-C18:0)  (cytosol)
   Genes: CAR00801_1

136. Lysophospholipase L2 (2-acylglycerophosphoglycerol, n-C18:1) (LPLIPAL2G181)
   2-Acyl-sn-glycero-3-phosphoglycerol (n-C18:1) + H2O => Glycerophosphoglycerol + H+ + Octadecenoate (n-C18:1)  (cytosol)
   Genes: CAR00801_1

137. Phosphatidylglycerol phosphate phosphatase (periplasm, n-C14:0) (PGPP120pp), EC 3.1.3.27
   H2O + Phosphatidylglycerophosphate (didodecanoyl, n-C12:0) => Phosphatidylglycerol (didodecanoyl, n-C12:0) + Phosphate  (periplasm)
   Genes: CAQ97290_1 or CAQ98160_1

138. Cardiolipin synthase (periplasmic, n-C12:0) (CLPNS120pp)
   2 Phosphatidylglycerol (didodecanoyl, n-C12:0) <=> Cardiolipin (tetradodecanoyl, n-C12:0) + Glycerol  (periplasm)
   Genes: CAQ97690_1 or CAQ97944_1 or CAQ98127_1

139. Cardiolipin hydrolase (periplasm, n-C12:0) (CLPNH120pp)
   Cardiolipin (tetradodecanoyl, n-C12:0) + H2O => H+ + 1,2-didodecanoyl-sn-glycerol 3-phosphate + Phosphatidylglycerol (didodecanoyl, n-C12:0)  (periplasm)

140. Phospholipase A1 (phosphatidate, n-C12:0) (periplasm) (PLIPA1A120pp), EC 3.1.1.32
   H2O + 1,2-didodecanoyl-sn-glycerol 3-phosphate => 2-dodecanoyl-sn-glycerol 3-phosphate + Dodecanoate (n-C12:0)  (periplasm)
   Genes: CAR00796_1

141. Phospholipase A2 (phosphatidate, n-C12:0) (periplasm) (PLIPA2A120pp), EC 3.1.1.4
   H2O + 1,2-didodecanoyl-sn-glycerol 3-phosphate => 1-dodecanoyl-sn-glycerol 3-phosphate + Dodecanoate (n-C12:0) + H+  (periplasm)
   Genes: CAR00796_1

142. Lysophospholipase L1 (2-acylglycerophosphotidate, n-C12:0) (periplasm) (LPLIPAL1A120pp), EC 3.1.1.5
   1-dodecanoyl-sn-glycerol 3-phosphate + H2O => Dodecanoate (n-C12:0) + Glycerol 3-phosphate + H+  (periplasm)
   Genes: CAQ97369_1

143. Phospholipase A1 (phosphatidylglycerol, n-C12:0) (periplasm) (PLIPA1G120pp)
   H2O + Phosphatidylglycerol (didodecanoyl, n-C12:0) => 2-Acyl-sn-glycero-3-phosphoglycerol (n-C12:0) + Dodecanoate (n-C12:0) + H+  (periplasm)
   Genes: CAR00796_1

144. Phospholipase A2 (phosphatidylglycerol, n-C12:0) (periplasm) (PLIPA2G120pp)
   H2O + Phosphatidylglycerol (didodecanoyl, n-C12:0) => 1-Acyl-sn-glycero-3-phosphoglycerol (n-C12:0) + Dodecanoate (n-C12:0) + H+  (periplasm)
   Genes: CAR00796_1

145. Lysophospholipase L1 (2-acylglycerophosphoglycerol, n-C12:0) (periplasm) (LPLIPAL1G120pp)
   1-Acyl-sn-glycero-3-phosphoglycerol (n-C12:0) + H2O => Dodecanoate (n-C12:0) + Glycerophosphoglycerol + H+  (periplasm)
   Genes: CAQ97369_1

146. Glycerophosphodiester phosphodiesterase (Glycerophosphoglycerol) (GPDDA4pp), EC 3.1.4.46
   Glycerophosphoglycerol + H2O => Glycerol + Glycerol 3-phosphate + H+  (periplasm)
   Genes: CAQ99161_1

147. Cardiolipin synthase (periplasmic, n-C14:0) (CLPNS140pp)
   2 Phosphatidylglycerol (ditetradecanoyl, n-C14:0) <=> Cardiolipin (tetratetradecanoyl, n-C14:0) + Glycerol  (periplasm)
   Genes: CAQ97690_1 or CAQ97944_1 or CAQ98127_1

148. Cardiolipin hydrolase (periplasm, n-C14:0) (CLPNH140pp)
   Cardiolipin (tetratetradecanoyl, n-C14:0) + H2O => H+ + 1,2-ditetradecanoyl-sn-glycerol 3-phosphate + Phosphatidylglycerol (ditetradecanoyl, n-C14:0)  (periplasm)

149. Phospholipase A1 (phosphatidate, n-C14:0) (periplasm) (PLIPA1A140pp), EC 3.1.1.32
   H2O + 1,2-ditetradecanoyl-sn-glycerol 3-phosphate => 2-tetradecanoyl-sn-glycerol 3-phosphate + Tetradecanoate (n-C14:0)  (periplasm)
   Genes: CAR00796_1

150. Phospholipase A2 (phosphatidate, n-C14:0) (periplasm) (PLIPA2A140pp), EC 3.1.1.4
   H2O + 1,2-ditetradecanoyl-sn-glycerol 3-phosphate => 1-tetradecanoyl-sn-glycerol 3-phosphate + H+ + Tetradecanoate (n-C14:0)  (periplasm)
   Genes: CAR00796_1

151. Lysophospholipase L1 (2-acylglycerophosphotidate, n-C14:0) (periplasm) (LPLIPAL1A140pp), EC 3.1.1.5
   1-tetradecanoyl-sn-glycerol 3-phosphate + H2O => Glycerol 3-phosphate + H+ + Tetradecanoate (n-C14:0)  (periplasm)
   Genes: CAQ97369_1

152. Phospholipase A1 (phosphatidylglycerol, n-C14:0) (periplasm) (PLIPA1G140pp)
   H2O + Phosphatidylglycerol (ditetradecanoyl, n-C14:0) => 2-Acyl-sn-glycero-3-phosphoglycerol (n-C14:0) + H+ + Tetradecanoate (n-C14:0)  (periplasm)
   Genes: CAR00796_1

153. Phospholipase A2 (phosphatidylglycerol, n-C14:0) (periplasm) (PLIPA2G140pp)
   H2O + Phosphatidylglycerol (ditetradecanoyl, n-C14:0) => 1-Acyl-sn-glycero-3-phosphoglycerol (n-C14:0) + H+ + Tetradecanoate (n-C14:0)  (periplasm)
   Genes: CAR00796_1

154. Lysophospholipase L1 (2-acylglycerophosphoglycerol, n-C14:0) (periplasm) (LPLIPAL1G140pp)
   1-Acyl-sn-glycero-3-phosphoglycerol (n-C14:0) + H2O => Glycerophosphoglycerol + H+ + Tetradecanoate (n-C14:0)  (periplasm)
   Genes: CAQ97369_1

155. Cardiolipin synthase (periplasmic, n-C14:1) (CLPNS141pp)
   2 Phosphatidylglycerol (ditetradec-7-enoyl, n-C14:1) <=> Cardiolipin (tetratetradec-7-enoyl, n-C14:1) + Glycerol  (periplasm)
   Genes: CAQ97690_1 or CAQ97944_1 or CAQ98127_1

156. Cardiolipin hydrolase (periplasm, n-C14:1) (CLPNH141pp)
   Cardiolipin (tetratetradec-7-enoyl, n-C14:1) + H2O => H+ + 1,2-ditetradec-7-enoyl-sn-glycerol 3-phosphate + Phosphatidylglycerol (ditetradec-7-enoyl, n-C14:1)  (periplasm)

157. Phospholipase A1 (phosphatidate, n-C14:1) (periplasm) (PLIPA1A141pp), EC 3.1.1.32
   H2O + 1,2-ditetradec-7-enoyl-sn-glycerol 3-phosphate => 2-tetradec-7-enoyl-sn-glycerol 3-phosphate + Tetradecenoate (n-C14:1)  (periplasm)
   Genes: CAR00796_1

158. Phospholipase A2 (phosphatidate, n-C14:1) (periplasm) (PLIPA2A141pp), EC 3.1.1.4
   H2O + 1,2-ditetradec-7-enoyl-sn-glycerol 3-phosphate => 1-tetradec-7-enoyl-sn-glycerol 3-phosphate + H+ + Tetradecenoate (n-C14:1)  (periplasm)
   Genes: CAR00796_1

159. Lysophospholipase L1 (2-acylglycerophosphotidate, n-C14:1) (periplasm) (LPLIPAL1A141pp), EC 3.1.1.5
   1-tetradec-7-enoyl-sn-glycerol 3-phosphate + H2O => Glycerol 3-phosphate + H+ + Tetradecenoate (n-C14:1)  (periplasm)
   Genes: CAQ97369_1

160. Phospholipase A1 (phosphatidylglycerol, n-C14:1) (periplasm) (PLIPA1G141pp)
   H2O + Phosphatidylglycerol (ditetradec-7-enoyl, n-C14:1) => 2-Acyl-sn-glycero-3-phosphoglycerol (n-C14:1) + H+ + Tetradecenoate (n-C14:1)  (periplasm)
   Genes: CAR00796_1

161. Phospholipase A2 (phosphatidylglycerol, n-C14:1) (periplasm) (PLIPA2G141pp)
   H2O + Phosphatidylglycerol (ditetradec-7-enoyl, n-C14:1) => 1-Acyl-sn-glycero-3-phosphoglycerol (n-C14:1) + H+ + Tetradecenoate (n-C14:1)  (periplasm)
   Genes: CAR00796_1

162. Lysophospholipase L1 (2-acylglycerophosphoglycerol, n-C14:1) (periplasm) (LPLIPAL1G141pp)
   1-Acyl-sn-glycero-3-phosphoglycerol (n-C14:1) + H2O => Glycerophosphoglycerol + H+ + Tetradecenoate (n-C14:1)  (periplasm)
   Genes: CAQ97369_1

163. Cardiolipin synthase (periplasmic, n-C16:0) (CLPNS160pp)
   2 Phosphatidylglycerol (dihexadecanoyl, n-C16:0) <=> Cardiolipin (tetrahexadecanoyl, n-C16:0) + Glycerol  (periplasm)
   Genes: CAQ97690_1 or CAQ97944_1 or CAQ98127_1

164. Cardiolipin hydrolase (periplasm, n-C16:0) (CLPNH160pp)
   Cardiolipin (tetrahexadecanoyl, n-C16:0) + H2O => H+ + 1,2-dihexadecanoyl-sn-glycerol 3-phosphate + Phosphatidylglycerol (dihexadecanoyl, n-C16:0)  (periplasm)

165. Phospholipase A1 (phosphatidate, n-C16:0) (periplasm) (PLIPA1A160pp), EC 3.1.1.32
   H2O + 1,2-dihexadecanoyl-sn-glycerol 3-phosphate => 2-hexadecanoyl-sn-glycerol 3-phosphate + Hexadecanoate (n-C16:0)  (periplasm)
   Genes: CAR00796_1

166. Phospholipase A2 (phosphatidate, n-C16:0) (periplasm) (PLIPA2A160pp), EC 3.1.1.4
   H2O + 1,2-dihexadecanoyl-sn-glycerol 3-phosphate => 1-hexadecanoyl-sn-glycerol 3-phosphate + H+ + Hexadecanoate (n-C16:0)  (periplasm)
   Genes: CAR00796_1

167. Lysophospholipase L1 (2-acylglycerophosphotidate, n-C16:0) (periplasm) (LPLIPAL1A160pp), EC 3.1.1.5
   1-hexadecanoyl-sn-glycerol 3-phosphate + H2O => Glycerol 3-phosphate + H+ + Hexadecanoate (n-C16:0)  (periplasm)
   Genes: CAQ97369_1

168. Phospholipase A1 (phosphatidylglycerol, n-C16:0) (periplasm) (PLIPA1G160pp)
   H2O + Phosphatidylglycerol (dihexadecanoyl, n-C16:0) => 2-Acyl-sn-glycero-3-phosphoglycerol (n-C16:0) + H+ + Hexadecanoate (n-C16:0)  (periplasm)
   Genes: CAR00796_1

169. Phospholipase A2 (phosphatidylglycerol, n-C16:0) (periplasm) (PLIPA2G160pp)
   H2O + Phosphatidylglycerol (dihexadecanoyl, n-C16:0) => 1-Acyl-sn-glycero-3-phosphoglycerol (n-C16:0) + H+ + Hexadecanoate (n-C16:0)  (periplasm)
   Genes: CAR00796_1

170. Lysophospholipase L1 (2-acylglycerophosphoglycerol, n-C16:0) (periplasm) (LPLIPAL1G160pp)
   1-Acyl-sn-glycero-3-phosphoglycerol (n-C16:0) + H2O => Glycerophosphoglycerol + H+ + Hexadecanoate (n-C16:0)  (periplasm)
   Genes: CAQ97369_1

171. Cardiolipin synthase (periplasmic, n-C16:1) (CLPNS161pp)
   2 Phosphatidylglycerol (dihexadec-9-enoyl, n-C16:1) <=> Cardiolipin (tetrahexadec-9-enoyl, n-C16:1) + Glycerol  (periplasm)
   Genes: CAQ97690_1 or CAQ97944_1 or CAQ98127_1

172. Cardiolipin hydrolase (periplasm, n-C16:1) (CLPNH161pp)
   Cardiolipin (tetrahexadec-9-enoyl, n-C16:1) + H2O => H+ + 1,2-dihexadec-9-enoyl-sn-glycerol 3-phosphate + Phosphatidylglycerol (dihexadec-9-enoyl, n-C16:1)  (periplasm)

173. Phosphatidate phosphatase (periplasmic, n-C16:1) (PAPA161pp)
   H2O + 1,2-dihexadec-9-enoyl-sn-glycerol 3-phosphate => 1,2-Diacyl-sn-glycerol (dihexadec-9-enoyl, n-C16:1) + Phosphate  (periplasm)
   Genes: CAQ98160_1

174. Phospholipase A1 (phosphatidate, n-C16:1) (periplasm) (PLIPA1A161pp)
   H2O + 1,2-dihexadec-9-enoyl-sn-glycerol 3-phosphate => 2-hexadec-9-enoyl-sn-glycerol 3-phosphate + Hexadecenoate (n-C16:1)  (periplasm)
   Genes: CAR00796_1

175. Phospholipase A2 (phosphatidate, n-C16:1) (periplasm) (PLIPA2A161pp)
   H2O + 1,2-dihexadec-9-enoyl-sn-glycerol 3-phosphate => 1-hexadec-9-enoyl-sn-glycerol 3-phosphate + H+ + Hexadecenoate (n-C16:1)  (periplasm)
   Genes: CAR00796_1

176. Lysophospholipase L1 (2-acylglycerophosphotidate, n-C16:1) (periplasm) (LPLIPAL1A161pp)
   1-hexadec-9-enoyl-sn-glycerol 3-phosphate + H2O => Glycerol 3-phosphate + H+ + Hexadecenoate (n-C16:1)  (periplasm)
   Genes: CAQ97369_1

177. Phospholipase A1 (phosphatidylglycerol, n-C16:1) (periplasm) (PLIPA1G161pp)
   H2O + Phosphatidylglycerol (dihexadec-9-enoyl, n-C16:1) => 2-Acyl-sn-glycero-3-phosphoglycerol (n-C16:1) + H+ + Hexadecenoate (n-C16:1)  (periplasm)
   Genes: CAR00796_1

178. Phospholipase A2 (phosphatidylglycerol, n-C16:1) (periplasm) (PLIPA2G161pp)
   H2O + Phosphatidylglycerol (dihexadec-9-enoyl, n-C16:1) => 1-Acyl-sn-glycero-3-phosphoglycerol (n-C16:1) + H+ + Hexadecenoate (n-C16:1)  (periplasm)
   Genes: CAR00796_1

179. Lysophospholipase L1 (2-acylglycerophosphoglycerol, n-C16:1) (periplasm) (LPLIPAL1G161pp)
   1-Acyl-sn-glycero-3-phosphoglycerol (n-C16:1) + H2O => Glycerophosphoglycerol + H+ + Hexadecenoate (n-C16:1)  (periplasm)
   Genes: CAQ97369_1

180. Cardiolipin synthase (periplasmic, n-C18:0) (CLPNS180pp)
   2 Phosphatidylglycerol (dioctadecanoyl, n-C18:0) <=> Cardiolipin (tetraoctadecanoyl, n-C18:0) + Glycerol  (periplasm)
   Genes: CAQ97690_1 or CAQ97944_1 or CAQ98127_1

181. Cardiolipin hydrolase (periplasm, n-C18:0) (CLPNH180pp)
   Cardiolipin (tetraoctadecanoyl, n-C18:0) + H2O => H+ + 1,2-dioctadecanoyl-sn-glycerol 3-phosphate + Phosphatidylglycerol (dioctadecanoyl, n-C18:0)  (periplasm)

182. Phospholipase A1 (phosphatidate, n-C18:0) (periplasm) (PLIPA1A180pp), EC 3.1.1.32
   H2O + 1,2-dioctadecanoyl-sn-glycerol 3-phosphate => 2-octadecanoyl-sn-glycerol 3-phosphate + Octadecanoate (n-C18:0)  (periplasm)
   Genes: CAR00796_1

183. Phospholipase A2 (phosphatidate, n-C18:0) (periplasm) (PLIPA2A180pp), EC 3.1.1.4
   H2O + 1,2-dioctadecanoyl-sn-glycerol 3-phosphate => 1-octadecanoyl-sn-glycerol 3-phosphate + H+ + Octadecanoate (n-C18:0)  (periplasm)
   Genes: CAR00796_1

184. Lysophospholipase L1 (2-acylglycerophosphotidate, n-C18:0) (periplasm) (LPLIPAL1A180pp), EC 3.1.1.5
   1-octadecanoyl-sn-glycerol 3-phosphate + H2O => Glycerol 3-phosphate + H+ + Octadecanoate (n-C18:0)  (periplasm)
   Genes: CAQ97369_1

185. Phospholipase A1 (phosphatidylglycerol, n-C18:0) (periplasm) (PLIPA1G180pp)
   H2O + Phosphatidylglycerol (dioctadecanoyl, n-C18:0) => 2-Acyl-sn-glycero-3-phosphoglycerol (n-C18:0) + H+ + Octadecanoate (n-C18:0)  (periplasm)
   Genes: CAR00796_1

186. Phospholipase A2 (phosphatidylglycerol, n-C18:0) (periplasm) (PLIPA2G180pp)
   H2O + Phosphatidylglycerol (dioctadecanoyl, n-C18:0) => 1-Acyl-sn-glycero-3-phosphoglycerol (n-C18:0) + H+ + Octadecanoate (n-C18:0)  (periplasm)
   Genes: CAR00796_1

187. Lysophospholipase L1 (2-acylglycerophosphoglycerol, n-C18:0) (periplasm) (LPLIPAL1G180pp)
   1-Acyl-sn-glycero-3-phosphoglycerol (n-C18:0) + H2O => Glycerophosphoglycerol + H+ + Octadecanoate (n-C18:0)  (periplasm)
   Genes: CAQ97369_1

188. Cardiolipin synthase (periplasmic, n-C18:1) (CLPNS181pp)
   2 Phosphatidylglycerol (dioctadec-11-enoyl, n-C18:1) <=> Cardiolipin (tetraoctadec-11-enoyl, n-C18:1) + Glycerol  (periplasm)
   Genes: CAQ97690_1 or CAQ97944_1 or CAQ98127_1

189. Cardiolipin hydrolase (periplasm, n-C18:1) (CLPNH181pp)
   Cardiolipin (tetraoctadec-11-enoyl, n-C18:1) + H2O => H+ + 1,2-dioctadec-11-enoyl-sn-glycerol 3-phosphate + Phosphatidylglycerol (dioctadec-11-enoyl, n-C18:1)  (periplasm)

190. Phosphatidate phosphatase (periplasmic, n-C18:1) (PAPA181pp)
   H2O + 1,2-dioctadec-11-enoyl-sn-glycerol 3-phosphate => 1,2-Diacyl-sn-glycerol (dioctadec-11-enoyl, n-C18:1) + Phosphate  (periplasm)
   Genes: CAQ98160_1

191. Phospholipase A1 (phosphatidate, n-C18:1) (periplasm) (PLIPA1A181pp)
   H2O + 1,2-dioctadec-11-enoyl-sn-glycerol 3-phosphate => 2-octadec-11-enoyl-sn-glycerol 3-phosphate + Octadecenoate (n-C18:1)  (periplasm)
   Genes: CAR00796_1

192. Phospholipase A2 (phosphatidate, n-C18:1) (periplasm) (PLIPA2A181pp)
   H2O + 1,2-dioctadec-11-enoyl-sn-glycerol 3-phosphate => 1-octadec-11-enoyl-sn-glycerol 3-phosphate + H+ + Octadecenoate (n-C18:1)  (periplasm)
   Genes: CAR00796_1

193. Lysophospholipase L1 (2-acylglycerophosphotidate, n-C18:1) (periplasm) (LPLIPAL1A181pp)
   1-octadec-11-enoyl-sn-glycerol 3-phosphate + H2O => Glycerol 3-phosphate + H+ + Octadecenoate (n-C18:1)  (periplasm)
   Genes: CAQ97369_1

194. Phospholipase A1 (phosphatidylglycerol, n-C18:1) (periplasm) (PLIPA1G181pp)
   H2O + Phosphatidylglycerol (dioctadec-11-enoyl, n-C18:1) => 2-Acyl-sn-glycero-3-phosphoglycerol (n-C18:1) + H+ + Octadecenoate (n-C18:1)  (periplasm)
   Genes: CAR00796_1

195. Phospholipase A2 (phosphatidylglycerol, n-C18:1) (periplasm) (PLIPA2G181pp)
   H2O + Phosphatidylglycerol (dioctadec-11-enoyl, n-C18:1) => 1-Acyl-sn-glycero-3-phosphoglycerol (n-C18:1) + H+ + Octadecenoate (n-C18:1)  (periplasm)
   Genes: CAR00796_1

196. Lysophospholipase L1 (2-acylglycerophosphoglycerol, n-C18:1) (periplasm) (LPLIPAL1G181pp)
   1-Acyl-sn-glycero-3-phosphoglycerol (n-C18:1) + H2O => Glycerophosphoglycerol + H+ + Octadecenoate (n-C18:1)  (periplasm)
   Genes: CAQ97369_1

197. Phosphatidylglycerol phosphate phosphatase (periplasm, n-C14:0) (PGPP140pp)
   H2O + Phosphatidylglycerophosphate (ditetradecanoyl, n-C14:0) => Phosphatidylglycerol (ditetradecanoyl, n-C14:0) + Phosphate  (periplasm)
   Genes: CAQ97290_1 or CAQ98160_1

198. Phosphatidylglycerol phosphate phosphatase (periplasm, n-C14:1) (PGPP141pp)
   H2O + Phosphatidylglycerophosphate (ditetradec-7-enoyl, n-C14:1) => Phosphatidylglycerol (ditetradec-7-enoyl, n-C14:1) + Phosphate  (periplasm)
   Genes: CAQ97290_1 or CAQ98160_1

199. Phosphatidylglycerol phosphate phosphatase (periplasm, n-C16:0) (PGPP160pp), EC 3.1.3.27
   H2O + Phosphatidylglycerophosphate (dihexadecanoyl, n-C16:0) => Phosphatidylglycerol (dihexadecanoyl, n-C16:0) + Phosphate  (periplasm)
   Genes: CAQ97290_1 or CAQ98160_1

200. Phosphatidylglycerol phosphate phosphatase (periplasm, n-C16:1) (PGPP161pp), EC 3.1.3.27
   H2O + Phosphatidylglycerophosphate (dihexadec-9-enoyl, n-C16:1) => Phosphatidylglycerol (dihexadec-9-enoyl, n-C16:1) + Phosphate  (periplasm)
   Genes: CAQ97290_1 or CAQ98160_1

201. Phosphatidylglycerol phosphate phosphatase (periplasm, n-C18:0) (PGPP180pp), EC 3.1.3.27
   H2O + Phosphatidylglycerophosphate (dioctadecanoyl, n-C18:0) => Phosphatidylglycerol (dioctadecanoyl, n-C18:0) + Phosphate  (periplasm)
   Genes: CAQ97290_1 or CAQ98160_1

202. Phosphatidylglycerol phosphate phosphatase (periplasm, n-C18:1) (PGPP181pp), EC 3.1.3.27
   H2O + Phosphatidylglycerophosphate (dioctadec-11-enoyl, n-C18:1) => Phosphatidylglycerol (dioctadec-11-enoyl, n-C18:1) + Phosphate  (periplasm)
   Genes: CAQ97290_1 or CAQ98160_1

203. Phospholipase A1 (phosphatidylethanolamine, n-C12:0) (periplasm) (PLIPA1E120pp)
   H2O + Phosphatidylethanolamine (didodecanoyl, n-C12:0) => 2-Acyl-sn-glycero-3-phosphoethanolamine (n-C12:0) + Dodecanoate (n-C12:0) + H+  (periplasm)
   Genes: CAR00796_1

204. Phospholipase A1 (phosphatidylethanolamine, n-C14:0) (periplasm) (PLIPA1E140pp)
   H2O + Phosphatidylethanolamine (ditetradecanoyl, n-C14:0) => 2-Acyl-sn-glycero-3-phosphoethanolamine (n-C14:0) + H+ + Tetradecanoate (n-C14:0)  (periplasm)
   Genes: CAR00796_1

205. Phospholipase A1 (phosphatidylethanolamine, n-C14:1) (periplasm) (PLIPA1E141pp)
   H2O + Phosphatidylethanolamine (ditetradec-7-enoyl, n-C14:1) => 2-Acyl-sn-glycero-3-phosphoethanolamine (n-C14:1) + H+ + Tetradecenoate (n-C14:1)  (periplasm)
   Genes: CAR00796_1

206. Phospholipase A1 (phosphatidylethanolamine, n-C16:0) (periplasm) (PLIPA1E160pp), EC 3.1.1.32
   H2O + Phosphatidylethanolamine (dihexadecanoyl, n-C16:0) => 2-Acyl-sn-glycero-3-phosphoethanolamine (n-C16:0) + H+ + Hexadecanoate (n-C16:0)  (periplasm)
   Genes: CAR00796_1

207. Phospholipase A1 (phosphatidylethanolamine, n-C16:1) (periplasm) (PLIPA1E161pp)
   H2O + Phosphatidylethanolamine (dihexadec-9enoyl, n-C16:1) => 2-Acyl-sn-glycero-3-phosphoethanolamine (n-C16:1) + H+ + Hexadecenoate (n-C16:1)  (periplasm)
   Genes: CAR00796_1

208. Phospholipase A1 (phosphatidylethanolamine, n-C18:0) (periplasm) (PLIPA1E180pp), EC 3.1.1.32
   H2O + Phosphatidylethanolamine (dioctadecanoyl, n-C18:0) => 2-Acyl-sn-glycero-3-phosphoethanolamine (n-C18:0) + H+ + Octadecanoate (n-C18:0)  (periplasm)
   Genes: CAR00796_1

209. Phospholipase A1 (phosphatidylethanolamine, n-C18:1) (periplasm) (PLIPA1E181pp)
   H2O + Phosphatidylethanolamine (dioctadec-11-enoyl, n-C18:1) => 2-Acyl-sn-glycero-3-phosphoethanolamine (n-C18:1) + H+ + Octadecenoate (n-C18:1)  (periplasm)
   Genes: CAR00796_1

210. Phospholipase A2 (phosphatidylethanolamine, n-C12:0) (periplasm) (PLIPA2E120pp)
   H2O + Phosphatidylethanolamine (didodecanoyl, n-C12:0) => 1-Acyl-sn-glycero-3-phosphoethanolamine (n-C12:0) + Dodecanoate (n-C12:0) + H+  (periplasm)
   Genes: CAR00796_1

211. Lysophospholipase L1 (2-acylglycerophosphoethanolamine, n-C12:0) (periplasm) (LPLIPAL1E120pp)
   1-Acyl-sn-glycero-3-phosphoethanolamine (n-C12:0) + H2O => Dodecanoate (n-C12:0) + Sn-Glycero-3-phosphoethanolamine + H+  (periplasm)
   Genes: CAQ97369_1

212. Glycerophosphodiester phosphodiesterase (Glycerophosphoethanolamine) (GPDDA2pp), EC 3.1.4.46
   Sn-Glycero-3-phosphoethanolamine + H2O => Ethanolamine + Glycerol 3-phosphate + H+  (periplasm)
   Genes: CAQ99161_1

213. Phospholipase A2 (phosphatidylethanolamine, n-C14:0) (periplasm) (PLIPA2E140pp)
   H2O + Phosphatidylethanolamine (ditetradecanoyl, n-C14:0) => 1-Acyl-sn-glycero-3-phosphoethanolamine (n-C14:0) + H+ + Tetradecanoate (n-C14:0)  (periplasm)
   Genes: CAR00796_1

214. Lysophospholipase L1 (2-acylglycerophosphoethanolamine, n-C14:0) (periplasm) (LPLIPAL1E140pp)
   1-Acyl-sn-glycero-3-phosphoethanolamine (n-C14:0) + H2O => Sn-Glycero-3-phosphoethanolamine + H+ + Tetradecanoate (n-C14:0)  (periplasm)
   Genes: CAQ97369_1

215. Phospholipase A2 (phosphatidylethanolamine, n-C14:1) (periplasm) (PLIPA2E141pp)
   H2O + Phosphatidylethanolamine (ditetradec-7-enoyl, n-C14:1) => 1-Acyl-sn-glycero-3-phosphoethanolamine (n-C14:1) + H+ + Tetradecenoate (n-C14:1)  (periplasm)
   Genes: CAR00796_1

216. Lysophospholipase L1 (2-acylglycerophosphoethanolamine, n-C14:1) (periplasm) (LPLIPAL1E141pp)
   1-Acyl-sn-glycero-3-phosphoethanolamine (n-C14:1) + H2O => Sn-Glycero-3-phosphoethanolamine + H+ + Tetradecenoate (n-C14:1)  (periplasm)
   Genes: CAQ97369_1

217. Phospholipase A2 (phosphatidylethanolamine, n-C16:0) (periplasm) (PLIPA2E160pp)
   H2O + Phosphatidylethanolamine (dihexadecanoyl, n-C16:0) => 1-Acyl-sn-glycero-3-phosphoethanolamine (n-C16:0) + H+ + Hexadecanoate (n-C16:0)  (periplasm)
   Genes: CAR00796_1

218. Lysophospholipase L1 (2-acylglycerophosphoethanolamine, n-C16:0) (periplasm) (LPLIPAL1E160pp)
   1-Acyl-sn-glycero-3-phosphoethanolamine (n-C16:0) + H2O => Sn-Glycero-3-phosphoethanolamine + H+ + Hexadecanoate (n-C16:0)  (periplasm)
   Genes: CAQ97369_1

219. Phospholipase A2 (phosphatidylethanolamine, n-C16:1) (periplasm) (PLIPA2E161pp)
   H2O + Phosphatidylethanolamine (dihexadec-9enoyl, n-C16:1) => 1-Acyl-sn-glycero-3-phosphoethanolamine (n-C16:1) + H+ + Hexadecenoate (n-C16:1)  (periplasm)
   Genes: CAR00796_1

220. Lysophospholipase L1 (2-acylglycerophosphoethanolamine, n-C16:1) (periplasm) (LPLIPAL1E161pp)
   1-Acyl-sn-glycero-3-phosphoethanolamine (n-C16:1) + H2O => Sn-Glycero-3-phosphoethanolamine + H+ + Hexadecenoate (n-C16:1)  (periplasm)
   Genes: CAQ97369_1

221. Phospholipase A2 (phosphatidylethanolamine, n-C18:0) (periplasm) (PLIPA2E180pp)
   H2O + Phosphatidylethanolamine (dioctadecanoyl, n-C18:0) => 1-Acyl-sn-glycero-3-phosphoethanolamine (n-C18:0) + H+ + Octadecanoate (n-C18:0)  (periplasm)
   Genes: CAR00796_1

222. Lysophospholipase L1 (2-acylglycerophosphoethanolamine, n-C18:0) (periplasm) (LPLIPAL1E180pp)
   1-Acyl-sn-glycero-3-phosphoethanolamine (n-C18:0) + H2O => Sn-Glycero-3-phosphoethanolamine + H+ + Octadecanoate (n-C18:0)  (periplasm)
   Genes: CAQ97369_1

223. Phospholipase A2 (phosphatidylethanolamine, n-C18:1) (periplasm) (PLIPA2E181pp)
   H2O + Phosphatidylethanolamine (dioctadec-11-enoyl, n-C18:1) => 1-Acyl-sn-glycero-3-phosphoethanolamine (n-C18:1) + H+ + Octadecenoate (n-C18:1)  (periplasm)
   Genes: CAR00796_1

224. Lysophospholipase L1 (2-acylglycerophosphoethanolamine, n-C18:1) (periplasm) (LPLIPAL1E181pp)
   1-Acyl-sn-glycero-3-phosphoethanolamine (n-C18:1) + H2O => Sn-Glycero-3-phosphoethanolamine + H+ + Octadecenoate (n-C18:1)  (periplasm)
   Genes: CAQ97369_1